bin_086 (David-Lee86/min-com-choc): Reactions with no subsystem (part 2 of 4)
Organism: an organism or community that the file does not name
725 reactions and 504 genes.

- a [2-Cys peroxiredoxin] with a disulfide bond + a reduced → a [2-Cys peroxiredoxin] with reduced L-cysteine residues + an oxidized in the cytosol. RXN-20692, no gene assigned.
- a [lipoyl-carrier protein]-N6-[(R)-dihydrolipoyl]-L-lysine + a [2-Cys peroxiredoxin] with a disulfide bond → a [lipoyl-carrier protein]-N6-[(R)-lipoyl]-L-lysine + a [2-Cys peroxiredoxin] with reduced L-cysteine residues in the cytosol. RXN-20689, no gene assigned.
- a [glutathione-S-transferase]-L-cysteine + glutathione + an oxidized electron carrier → a [glutathione-S-transferase]-(glutathion-S-yl)-L-cysteine + a reduced two electron carrier in the cytosol. RXN-20697, no gene assigned.
- L-cysteine + a carboxy-adenylated-[ThiS sulfur-carrier protein] + a reduced two electron carrier → L-alanine + a thiocarboxylated-[ThiS sulfur-carrier protein] + AMP + an oxidized electron carrier + 2 H+ in the cytosol. RXN-20037, encoded by bin_086_contig1_159553_161058_+.
- an [L-cysteine desulfurase]-S-sulfanyl-L-cysteine + a carboxy-adenylated-[ThiS sulfur-carrier protein] + a reduced two electron carrier ⇌ a thiocarboxylated-[ThiS sulfur-carrier protein] + an [L-cysteine desulfurase]-L-cysteine + AMP + an oxidized electron carrier + 2 H+ in the cytosol. RXN-12621, no gene assigned.
- an oxidized electron carrier + NADPH + H+ ⇌ a reduced two electron carrier + NADP+ in the cytosol. NADPH dehydrogenase, encoded by (bin_086_contig6_8612_8815_-) or (bin_086_contig6_5489_6052_-) or (bin_086_contig6_8881_9030_-) or (bin_086_contig6_3971_4276_-) or (bin_086_contig1_541051_541470_+) or (bin_086_contig6_9060_9479_-).
- 2 S-sulfanylglutathione + a reduced two electron carrier ⇌ bisorganyltrisulfane + hydrogen sulfide + an oxidized electron carrier in the cytosol. RXN-10851, no gene assigned.
- (S)-2-acetolactate + an oxidized electron carrier + H+ → diacetyl + CO2 + a reduced two electron carrier in the cytosol. RXN-6081, no gene assigned.
- hydrosulfide + H+ ⇌ hydrogen sulfide in the cytosol. RXN-22286, no gene assigned.
- L-cysteine + H2O ⇌ L-serine + hydrogen sulfide in the cytosol. L-Serine hydro-lyase (adding homocysteine), encoded by bin_086_contig4_156574_158106_+.
- (1S,2R)-1-C-(indol-3-yl)glycerol 3-phosphate + L-serine → L-tryptophan + H2O + D-glyceraldehyde 3-phosphate in the cytosol. L-Serine hydro-lyase (adding indoleglycerol-phosphate), encoded by (bin_086_contig7_350790_351617_-) or (bin_086_contig7_351941_352921_-).
- L-tryptophan + 4-(methylsulfanyl)-2-oxobutanoate ⇌ (indol-3-yl)pyruvate + L-methionine in the cytosol. Aminotransferase, encoded by bin_086_contig4_28065_29597_-.
- L-methionine + hydrogen peroxide → L-methionine-(S)-S-oxide + H2O in the cytosol. RXN0-7187, no gene assigned.
- L-methionine + hydrogen peroxide → L-methionine S-oxide + H2O in the cytosol. L-methionine S-oxide reductase (H2O2), no gene assigned.
- L-methionine + hydrogen peroxide → L-methionine-(R)-S-oxide + H2O in the cytosol. RXN0-7188, no gene assigned.
- a tRNAsec + L-serine + ATP → an L-seryl-[tRNAsec] + diphosphate + AMP in the cytosol. RXN0-2161, encoded by (bin_086_contig2_266598_267986_+) or (bin_086_contig8_378340_379749_-).
- L-serine + L-homocysteine ⇌ L-cystathionine + H2O in the cytosol. CYSTATHIONINE-BETA-SYNTHASE-RXN, encoded by bin_086_contig4_156574_158106_+.
- L-cystathionine + H2O → L-cysteine + 2-oxobutanoate + ammonium in the cytosol. cystathionine gamma-lyase, encoded by bin_086_contig1_159553_161058_+.
- L-cysteine + H2O → pyruvate + hydrogen sulfide + ammonium in the cytosol. cystathionine gamma-lyase, encoded by bin_086_contig1_159553_161058_+.
- pyruvate + hydroxylamine → pyruvic oxime + H2O in the cytosol. RXN-3482, no gene assigned.
- L-histidine + pyruvate ⇌ 3-(imidazol-5-yl)pyruvate + L-alanine in the cytosol. RXN-7571, encoded by bin_086_contig5_1341_2564_+.
- L-cysteine + an [L-cysteine desulfurase]-L-cysteine ⇌ L-alanine + an [L-cysteine desulfurase]-S-sulfanyl-L-cysteine in the cytosol. IscS, no gene assigned.
- L-homophenylalanine + pyruvate ⇌ 2-oxo-4-phenylbutanoate + L-alanine in the cytosol. RXN-14467, encoded by bin_086_contig5_1341_2564_+.
- an [L-cysteine desulfurase]-S-sulfanyl-L-cysteine + a [TusA]-L-cysteine → an [L-cysteine desulfurase]-L-cysteine + a [TusA sulfur-carrier protein]-S-sulfanyl-L-cysteine in the cytosol. aldose 1-epimerase, no gene assigned.
- an [L-cysteine desulfurase]-S-sulfanyl-L-cysteine + an unsulfurated ⇌ an [L-cysteine desulfurase]-L-cysteine + a sulfurated in the cytosol. RXN-12587, no gene assigned.
- an [L-cysteine desulfurase]-S-sulfanyl-L-cysteine + a [ThiI sulfur-carrier protein]-L-cysteine ⇌ an [L-cysteine desulfurase]-L-cysteine + a [ThiI sulfur-carrier protein]-S-sulfanyl-L-cysteine in the cytosol. RXN-14382, no gene assigned.
- a sulfurated + hydrogen cyanide → an unsulfurated + thiocyanate + H+ in the cytosol. thiosulfate sulfurtransferase, encoded by (bin_086_contig5_312431_312895_+) or (bin_086_contig8_185454_185996_-).
- thiocyanate ⇌ isothiocyanate in the cytosol. RXN-18232, no gene assigned.
- an [L-cysteine desulfurase]-S-sulfanyl-L-cysteine + a [molybdopterin synthase sulfurtransferase]-L-cysteine → an [L-cysteine desulfurase]-L-cysteine + a [molybdopterin synthase sulfurtransferase]-S-sulfanyl-L-cysteine in the cytosol. RXN-22697, no gene assigned.
- an [L-cysteine desulfurase]-S-sulfanyl-L-cysteine + a [bis(guanylyl molybdopterin) cofactor chaperone]-L-cysteine → an [L-cysteine desulfurase]-L-cysteine + a [bis(guanylyl molybdopterin) cofactor chaperone]-S-sulfanyl-L-cysteine in the cytosol. RXN-21565, no gene assigned.
- L-cysteine + a [ThiI sulfur-carrier protein]-L-cysteine → L-alanine + a [ThiI sulfur-carrier protein]-S-sulfanyl-L-cysteine in the cytosol. cysteine:[ThiI sulfur-carrier protein]-L-cysteine sulfurtransferase desulfurase, encoded by bin_086_contig1_159553_161058_+.
- L-cysteine + a [bis(guanylyl molybdopterin) cofactor chaperone]-L-cysteine → L-alanine + a [bis(guanylyl molybdopterin) cofactor chaperone]-S-sulfanyl-L-cysteine in the cytosol. IscS, encoded by bin_086_contig1_159553_161058_+.
- L-cysteine + a [molybdopterin synthase sulfurtransferase]-L-cysteine → L-alanine + a [molybdopterin synthase sulfurtransferase]-S-sulfanyl-L-cysteine in the cytosol. IscS, encoded by bin_086_contig1_159553_161058_+.
- L-cysteine + a [TusA]-L-cysteine → L-alanine + a [TusA sulfur-carrier protein]-S-sulfanyl-L-cysteine in the cytosol. RXN-22700, encoded by bin_086_contig1_159553_161058_+.
- an L-cysteinyl-[tRNACys] + H2O ⇌ L-cysteine + a tRNACys + H+ in the cytosol. RXN-16637, encoded by bin_086_contig1_474983_475546_+.
- 2 L-cysteine → lanthionine + hydrogen sulfide in the cytosol. RXN66-534, encoded by bin_086_contig4_156574_158106_+.
- L-cysteine + L-homocysteine → L-cystathionine + hydrogen sulfide in the cytosol. RXN66-562, encoded by bin_086_contig4_156574_158106_+.
- L-cystathionine → L-cysteine + (2Z)-2-aminobut-2-enoate + H+ in the cytosol. RXN-14048, no gene assigned.
- L-serine + NADP+ → 2-aminoacetaldehyde + NADPH + CO2 in the cytosol. serine 3-dehydrogenase, encoded by (bin_086_contig5_318274_318528_+) or (bin_086_contig5_317726_318250_+).
- L-serine + NADP+ → 3-oxo-L-alanine + NADPH + H+ in the cytosol. L-serine:NADP+ 3-oxidoreductase, no gene assigned.
- 3-oxo-L-alanine + H+ → 2-aminoacetaldehyde + CO2 in the cytosol. rxn04645, no gene assigned.
- D-threo-isocitrate + NAD+ → 2-oxoglutarate + CO2 + NADH in the cytosol. Beta-ketoglutaric-isocitric carboxylase, encoded by (bin_086_contig4_203452_204510_+) or (bin_086_contig1_287203_288426_+).
- citrate ⇌ cis-aconitate + H2O in the cytosol. citrate hydro-lyase, no gene assigned.
- acetyl-CoA + a [histone]-L-lysine → a [histone]-N6-acetyl-L-lysine + CoA + H+ in the cytosol. HISTONE-ACETYLTRANSFERASE-RXN, encoded by (bin_086_contig8_320452_321090_+) or (bin_086_contig8_321108_321731_+) or (bin_086_contig1_461682_462851_+) or (bin_086_contig4_558056_559735_-).
- a [histone]-N6-acetyl-L-lysine + H2O → a [histone]-L-lysine + acetate in the cytosol. HDAC, encoded by (bin_086_contig4_347198_348634_-) or (bin_086_contig5_669123_669620_-) or (bin_086_contig4_654099_655043_-) or (bin_086_contig5_668314_669114_-) or (bin_086_contig5_669698_670720_-).
- a 2,3,4-saturated fatty acyl CoA + acetate → a 2,3,4-saturated fatty acid + acetyl-CoA in the cytosol. acetate CoA-transferase, encoded by (bin_086_contig7_278956_279918_-) or (bin_086_contig7_279918_280577_-).
- 3-hydroxy-5-oxohexanoyl-CoA + acetate → 3-hydroxy-5-oxohexanoate + acetyl-CoA in the cytosol. acetate CoA-transferase, encoded by (bin_086_contig7_278956_279918_-) or (bin_086_contig7_279918_280577_-).
- acetic acid ⇌ acetate + H+ in the cytosol. RXN-22319, no gene assigned.
- a [protein] S-acyl-L-cysteine + CoA → a [protein]-L-cysteine + an acyl-CoA in the cytosol. RXN-20152, no gene assigned.
- an acyl-CoA + H2O → CoA + a carboxylate + H+ in the cytosol. acyl-CoA hydrolase, encoded by bin_086_contig1_370297_371118_+.
- methylglyoxal + a [protein]-L-cysteine → an S-(1-hydroxy-2-oxopropyl)-[protein]-L-cysteine in the cytosol. RXN-17633, no gene assigned.
- (R)-lactate + H+ ⇌ (R)-lactic acid in the cytosol. RXN-22604, no gene assigned.
- (R)-lactic acid ⇌ (S)-lactic acid in the cytosol. LacR, no gene assigned.
- ATP + a tau protein ⇌ ADP + an O-phospho-tau protein in the cytosol. tau-protein kinase, encoded by bin_086_contig5_145611_145910_+.
- (2R)-homocitrate → (1R,2S)-homoisocitrate in the cytosol. (R)-2-hydroxybutane-1,2,4-tricarboxylate hydro-lyase [(1R,2S)-1-hydroxybutane-1,2,4-tricarboxylate-forming], encoded by bin_086_contig7_64225_66285_+.
- L(or D)-O-phosphoserine + H2O + H+ → D-or-L-serine + phosphate in the cytosol. L-O-Phosphoserine phosphohydrolase, encoded by bin_086_contig7_426048_426941_+.
- a polyphosphate + H2O ⇌ an oligophosphate in the cytosol. endopolyphosphatase, encoded by (bin_086_contig2_71073_73019_+) or (bin_086_contig5_623329_624282_+).
- L-tyrosine + 3-phenyl-2-oxopropanoate ⇌ 3-(4-hydroxyphenyl)pyruvate + L-phenylalanine in the cytosol. Aminotransferase, encoded by (bin_086_contig5_1341_2564_+) or (bin_086_contig4_28065_29597_-).
- geranylgeranyl diphosphate + a protein that ends with a CaaL sequence → a geranylgeranylated protein that ends with a CaaL sequence + diphosphate in the cytosol. Rab geranylgeranyltransferase, encoded by bin_086_contig8_111472_112299_+.
- a protein [cytosol] + ATP [cytosol] + H2O [cytosol] → a protein [extracellular] + ADP [cytosol] + phosphate [cytosol] + H+ [cytosol]. 3.6.4.7-RXN, encoded by (bin_086_contig7_410263_411222_-) or (bin_086_contig7_409712_410353_-).
- phosphatidylglycerolphosphate (1-oleoyl, 2-palmitoyl) + H2O → 1-oleoyl-2-palmitoyl-phosphatidylglycerol + phosphate in the cytosol. PGP phosphatase, encoded by bin_086_contig2_61647_62321_-.
- ATP + a protein containing an (L-serine/L-threonine)-L-proline motif → ADP + a protein containing a phosphorylated (L-serine/L-threonine)-L-proline motif + H+ in the cytosol. 2.7.11.13-RXN, encoded by (bin_086_contig7_281843_282679_-) or (bin_086_contig8_117738_119087_-) or (bin_086_contig7_281568_281843_-).
- a tRNA precursor with a 5' extension + H2O → an uncharged tRNA + a tRNA fragment in the cytosol. RXN0-6480, encoded by (bin_086_contig8_322893_323753_-) or (bin_086_contig7_288701_289099_+) or (bin_086_contig8_272453_273451_+).
- Cu+ [cytosol] + ATP [cytosol] + H2O [cytosol] → Cu+ [extracellular] + ADP [cytosol] + phosphate [cytosol] + H+ [cytosol]. RXN-14455, encoded by (bin_086_contig4_118754_121066_+) or (bin_086_contig4_117807_118787_+).
- a tRNA precursor with a 5' extension and a short 3' extension + H2O → a tRNA precursor with a short 3' extension + a tRNA fragment in the cytosol. RNase P, encoded by (bin_086_contig8_322893_323753_-) or (bin_086_contig7_288701_289099_+) or (bin_086_contig8_272453_273451_+).
- a 5'-(N7-methyl 5'-triphosphoguanosine)-(ribonucleotide)-[mRNA] + H2O → N7-methylguanosine 5'-phosphate + a diphospho-5'-ribonucleotide-[mRNA] + 2 H+ in the cytosol. m7GpppX diphosphatase, encoded by bin_086_contig7_272107_273024_+.
- a protein + H2O → 2 a peptide + 2 H+ in the cytosol. endopeptidase, encoded by (bin_086_contig5_440372_441235_+) or (bin_086_contig7_386385_387650_+) or (bin_086_contig8_316352_317005_-) or (bin_086_contig5_505498_505881_+) or (bin_086_contig5_691667_692944_-) or (bin_086_contig7_306187_306972_-) or (bin_086_contig7_387736_387984_+) or (bin_086_contig5_436741_437106_+) or (bin_086_contig5_671393_672562_+) or (bin_086_contig2_42339_44342_+) or (bin_086_contig7_256501_257421_-) or (bin_086_contig7_194089_196848_+) or (bin_086_contig5_439671_440375_+) or (bin_086_contig8_458413_459453_+) or (bin_086_contig8_168011_168970_+) or (bin_086_contig7_387975_389555_+) or (bin_086_contig8_132985_134478_+) or (bin_086_contig4_256096_257001_-) or (bin_086_contig7_20190_21728_-) or (bin_086_contig7_305798_306142_-) or (bin_086_contig5_182550_183860_+) or (bin_086_contig5_437196_438290_+) or (bin_086_contig7_257430_259592_-) or (bin_086_contig8_167511_167861_+).
- a protein + H2O → 2 a peptide + 2 H+ in the cytosol. 3.4.21.92-RXN, encoded by (bin_086_contig7_257430_259592_-) or (bin_086_contig7_256501_257421_-).
- a lysophospholipid + H2O → a carboxylate + a glycerophosphodiester + H+ in the cytosol. lysophospholipase, encoded by (bin_086_contig4_90270_91136_+) or (bin_086_contig4_91124_91744_+).
- a 1-lysophosphatidylethanolamine + H2O → a carboxylate + sn-glycero-3-phosphoethanolamine + H+ in the cytosol. lysophospholipase, encoded by (bin_086_contig4_90270_91136_+) or (bin_086_contig4_91124_91744_+).
- a 2-lysophosphatidylethanolamine + H2O → a carboxylate + sn-glycero-3-phosphoethanolamine + H+ in the cytosol. lysophospholipase, encoded by (bin_086_contig4_90270_91136_+) or (bin_086_contig4_91124_91744_+).
- a 2-lysophosphatidylcholine + H2O → a carboxylate + sn-glycero-3-phosphocholine + H+ in the cytosol. lysophospholipase, encoded by (bin_086_contig4_90270_91136_+) or (bin_086_contig4_91124_91744_+).
- a peptide with an N-terminal L-alanine + H2O → L-alanine + a peptide in the cytosol. 3.4.11.2-RXN, encoded by bin_086_contig8_82156_84810_-.
- a 1-lysophosphatidylcholine + H2O → a carboxylate + sn-glycero-3-phosphocholine + H+ in the cytosol. lysophospholipase, encoded by (bin_086_contig4_90270_91136_+) or (bin_086_contig4_91124_91744_+).
- hν [cytosol] + 2 a plastoquinone [cytosol] + 4 H+ [extracellular] + 2 H2O [cytosol] → 2 a plastoquinol [cytosol] + 4 H+ [cytosol] + dioxygen [cytosol]. H2O:plastoquinone reductase (light-dependent), encoded by bin_086_contig3_10572_11594_-.
- obtusifoliol + 3 dioxygen + 3 a reduced [NADPH-hemoprotein reductase] → 4α-methyl-5α-ergosta-8,14,24(28)-trien-3β-ol + formate + 4 H2O + 3 an oxidized [NADPH-hemoprotein reductase] + H+ in the cytosol. sterol,NADPH:oxygen oxidoreductase (14-methyl cleaving), encoded by (bin_086_contig2_375938_376630_-) or (bin_086_contig2_376729_377520_-).
- hydroxyacetone + dioxygen + a reduced [NADPH-hemoprotein reductase] ⇌ 1,1-dihydroxypropan-2-one + H2O + an oxidized [NADPH-hemoprotein reductase] in the cytosol. RXN-17625, no gene assigned.
- 1,1-dihydroxypropan-2-one → methylglyoxal + H2O in the cytosol. RXN-17626, no gene assigned.
- methylglyoxal + a [protein]-L-lysine → an N6-(1-hydroxy-2-oxopropyl)-[protein]-L-lysine + H+ in the cytosol. RXN-17631, no gene assigned.
- 4α, 14α-dimethyl ergosta-8,25(27)-dienol + 3 dioxygen + 3 a reduced [NADPH-hemoprotein reductase] → 4α-methyl ergosta-8,14,25(27)-trienol + formate + 3 an oxidized [NADPH-hemoprotein reductase] + 4 H2O + H+ in the cytosol. RXN-20445, encoded by (bin_086_contig2_375938_376630_-) or (bin_086_contig2_376729_377520_-).
- 4α,14α-dimethyl-5α-cholesta-8,24-dien-3β-ol + 3 dioxygen + 3 a reduced [NADPH-hemoprotein reductase] → 4α-methyl-5α-cholesta-8,14,24-trien-3β-ol + formate + 4 H2O + 3 an oxidized [NADPH-hemoprotein reductase] + H+ in the cytosol. sterol,NADPH:oxygen oxidoreductase (14-methyl cleaving), encoded by (bin_086_contig2_375938_376630_-) or (bin_086_contig2_376729_377520_-).
- 4α,14α-dimethyl-cholesta-8-enol + 3 dioxygen + 3 a reduced [NADPH-hemoprotein reductase] → 4α-methyl-cholesta-8,14-dienol + formate + 4 H2O + 3 an oxidized [NADPH-hemoprotein reductase] + H+ in the cytosol. RXN-20438, encoded by (bin_086_contig2_375938_376630_-) or (bin_086_contig2_376729_377520_-).
- 24,25-dihydrolanosterol + 3 dioxygen + 3 a reduced [NADPH-hemoprotein reductase] → 4,4-dimethyl-5-α-cholesta-8,14-dien-3-β-ol + formate + 4 H2O + 3 an oxidized [NADPH-hemoprotein reductase] + H+ in the cytosol. 24,25-dihydrolanosterol 14-demethylase, encoded by (bin_086_contig2_375938_376630_-) or (bin_086_contig2_376729_377520_-).
- a 14α-methylsteroid + 3 dioxygen + 3 a reduced [NADPH-hemoprotein reductase] → a Δ14steroid + formate + 4 H2O + 3 an oxidized [NADPH-hemoprotein reductase] + H+ in the cytosol. RXN-13961, encoded by (bin_086_contig2_375938_376630_-) or (bin_086_contig2_376729_377520_-).
- lanosterol + a reduced [NADPH-hemoprotein reductase] + dioxygen → 30-hydroxylanosterol + an oxidized [NADPH-hemoprotein reductase] + H2O in the cytosol. lanosterol 14-hydroxylase, no gene assigned.
- 30-hydroxylanosterol + a reduced [NADPH-hemoprotein reductase] + dioxygen → 30-oxolanosterol + an oxidized [NADPH-hemoprotein reductase] + 2 H2O in the cytosol. 14-hydroxylanosterol 14-dehydrogenase, no gene assigned.
- 30-oxolanosterol + a reduced [NADPH-hemoprotein reductase] + dioxygen → 4,4-dimethyl-5-α-cholesta-8,14,24-trien-3-β-ol + an oxidized [NADPH-hemoprotein reductase] + H2O + formate + H+ in the cytosol. 14-oxolanosterol deformylase, no gene assigned.
- a 14α-methylsteroid + dioxygen + a reduced [NADPH-hemoprotein reductase] → a 14α-hydroxymethylsteroid + H2O + an oxidized [NADPH-hemoprotein reductase] in the cytosol. RXN-19828, no gene assigned.
- a 14α-hydroxymethylsteroid + dioxygen + a reduced [NADPH-hemoprotein reductase] → a 14α-formylsteroid + 2 H2O + an oxidized [NADPH-hemoprotein reductase] in the cytosol. RXN-19829, no gene assigned.
- a 14α-formylsteroid + dioxygen + a reduced [NADPH-hemoprotein reductase] → a Δ14steroid + formate + H2O + an oxidized [NADPH-hemoprotein reductase] + H+ in the cytosol. RXN-19830, no gene assigned.
- 24,25-dihydrolanosterol + dioxygen + a reduced [NADPH-hemoprotein reductase] → 4,4-dimethyl-14α-hydroxymethyl-5α-cholesta-8-en-3β-ol + H2O + an oxidized [NADPH-hemoprotein reductase] in the cytosol. 24,25-dihydrolanosterol 14-hydroxylase, no gene assigned.
- 4,4-dimethyl-14α-hydroxymethyl-5α-cholesta-8-en-3β-ol + dioxygen + a reduced [NADPH-hemoprotein reductase] → 4,4-dimethyl-14α-formyl-5α-cholesta-8-en-3β-ol + 2 H2O + an oxidized [NADPH-hemoprotein reductase] in the cytosol. 4,4-dimethyl-14α-hydroxymethyl-5α-cholesta-8-en-3β-ol 14-dehydrogenase, no gene assigned.
- 4,4-dimethyl-14α-formyl-5α-cholesta-8-en-3β-ol + dioxygen + a reduced [NADPH-hemoprotein reductase] → 4,4-dimethyl-5-α-cholesta-8,14-dien-3-β-ol + formate + H2O + an oxidized [NADPH-hemoprotein reductase] + H+ in the cytosol. 4,4-dimethyl-14α-formyl-5α-cholesta-8-en-3β-ol deformylase, no gene assigned.
- 4α,14α-dimethyl-cholesta-8-enol + dioxygen + a reduced [NADPH-hemoprotein reductase] → 4α-hydroxymethyl-14α-methyl-cholesta-8-enol + H2O + an oxidized [NADPH-hemoprotein reductase] in the cytosol. RXN-21168, no gene assigned.
- 4α-hydroxymethyl-14α-methyl-cholesta-8-enol + dioxygen + a reduced [NADPH-hemoprotein reductase] → 4α-formyl-14α-methyl-cholesta-8-enol + 2 H2O + an oxidized [NADPH-hemoprotein reductase] in the cytosol. RXN-21169, no gene assigned.
- 4α-formyl-14α-methyl-cholesta-8-enol + dioxygen + a reduced [NADPH-hemoprotein reductase] → 4α-methyl-cholesta-8,14-dienol + formate + H2O + an oxidized [NADPH-hemoprotein reductase] + H+ in the cytosol. RXN-21170, no gene assigned.
- 4α,14α-dimethyl-5α-cholesta-8,24-dien-3β-ol + dioxygen + a reduced [NADPH-hemoprotein reductase] → 4α-methyl-14α-hydroxymethyl-5α-cholesta-8,24-dien-3β-ol + H2O + an oxidized [NADPH-hemoprotein reductase] in the cytosol. RXN-21165, no gene assigned.
- 4α-methyl-14α-hydroxymethyl-5α-cholesta-8,24-dien-3β-ol + dioxygen + a reduced [NADPH-hemoprotein reductase] → 14α-formyl-4α-methyl-5α-cholesta-8,24-dien-3β-ol + 2 H2O + an oxidized [NADPH-hemoprotein reductase] in the cytosol. RXN-21166, no gene assigned.
- 14α-formyl-4α-methyl-5α-cholesta-8,24-dien-3β-ol + dioxygen + a reduced [NADPH-hemoprotein reductase] → 4α-methyl-5α-cholesta-8,14,24-trien-3β-ol + formate + H2O + an oxidized [NADPH-hemoprotein reductase] + H+ in the cytosol. RXN-21167, no gene assigned.
- obtusifoliol + dioxygen + a reduced [NADPH-hemoprotein reductase] → 30-hydroxyobtusifoliol + H2O + an oxidized [NADPH-hemoprotein reductase] in the cytosol. RXN-19831, no gene assigned.
- 30-hydroxyobtusifoliol + dioxygen + a reduced [NADPH-hemoprotein reductase] → 30-oxoobtusifoliol + 2 H2O + an oxidized [NADPH-hemoprotein reductase] in the cytosol. RXN-19832, no gene assigned.
- 30-oxoobtusifoliol + dioxygen + a reduced [NADPH-hemoprotein reductase] → 4α-methyl-5α-ergosta-8,14,24(28)-trien-3β-ol + formate + H2O + an oxidized [NADPH-hemoprotein reductase] + H+ in the cytosol. RXN-19833, no gene assigned.
- hydroxyacetone + dioxygen + a reduced [NADPH-hemoprotein reductase] → methylglyoxal + 2 H2O + an oxidized [NADPH-hemoprotein reductase] in the cytosol. RXN-17627, encoded by bin_086_contig5_640819_642243_+.
- dioxygen + 2 R'C(R)SH → R'C(R)S-S(R)CR' + hydrogen peroxide in the cytosol. sulfhydryl oxidase, encoded by bin_086_contig1_116690_117277_-.
- a β-D-glucosyl-N-acylsphinganine + dioxygen + 2 a ferrocytochrome b5 + 2 H+ → a β-D-glucosyl-N-acylsphingosine + 2 a ferricytochrome b5 + 2 H2O in the cytosol. sphingolipid delta-4 desaturase, encoded by bin_086_contig8_208879_209958_-.
- 2 a ferricytochrome b5 + NADH ⇌ 2 a ferrocytochrome b5 + NAD+ + H+ in the cytosol. cytochrome-b5 reductase activity, acting on NAD(P)H, encoded by (bin_086_contig8_162474_163409_+) or (bin_086_contig5_619390_620289_+) or (bin_086_contig4_139043_140110_-).
- 4α-formyl-4β-methyl-5α-cholesta-8,24-dien-3β-ol + 2 a ferrocytochrome b5 + dioxygen + H+ → 4α-carboxy-4β-methyl-5α-cholesta-8,24-dien-3β-ol + 2 a ferricytochrome b5 + H2O in the cytosol. 4α-formyl-4β-methyl-5α-cholesta-8,24-dien-3β-ol 4-hydroxylase, no gene assigned.
- 14-demethyllanosterol + 2 a ferrocytochrome b5 + dioxygen + 2 H+ → 4α-hydroxymethyl-4β-methyl-5α-cholesta-8,24-dien-3β-ol + 2 a ferricytochrome b5 + H2O in the cytosol. 4,4-dimethylzymosterol 4-hydroxylase, no gene assigned.
- 4α-hydroxymethyl-4β-methyl-5α-cholesta-8,24-dien-3β-ol + 2 a ferrocytochrome b5 + dioxygen + 2 H+ → 4α-formyl-4β-methyl-5α-cholesta-8,24-dien-3β-ol + 2 a ferricytochrome b5 + 2 H2O in the cytosol. 4α-hydroxymethyl-4β-methyl-5α-cholesta-8,24-dien-3β-ol dehydrogenase, no gene assigned.
- 4α-hydroxymethyl-5α-cholesta-8,24-dien-3β-ol + 2 a ferrocytochrome b5 + dioxygen + 2 H+ → 4α-formyl-5α-cholesta-8,24-dien-3β-ol + 2 a ferricytochrome b5 + 2 H2O in the cytosol. 4α-hydroxymethyl-5α-cholesta-8,24-dien-3β-ol dehydrogenase, no gene assigned.
- 4α-formyl-5α-cholesta-8,24-dien-3β-ol + 2 a ferrocytochrome b5 + dioxygen + H+ → 4α-carboxy-5α-cholesta-8,24-dien-3β-ol + 2 a ferricytochrome b5 + H2O in the cytosol. 4α-formyl-5α-cholesta-8,24-dien-3β-ol 4-hydroxylase, no gene assigned.
- 4α-methyl-zymosterol + 2 a ferrocytochrome b5 + dioxygen + 2 H+ → 4α-hydroxymethyl-5α-cholesta-8,24-dien-3β-ol + 2 a ferricytochrome b5 + H2O in the cytosol. 4α-methyl-zymosterol 4-hydroxylase, no gene assigned.
- a dihydroceramide + dioxygen + 2 a ferrocytochrome b5 + 2 H+ → a (C18)-phytoceramide + H2O + 2 a ferricytochrome b5 in the cytosol. RXN-14250, encoded by bin_086_contig8_208879_209958_-.
- dioxygen [cytosol] + 4 a reduced cytochrome c6 [cytosol] + 8 H+ [cytosol] → 4 H+ [extracellular] + 4 an oxidized cytochrome c6 [cytosol] + 2 H2O [cytosol]. cytochrome-c oxidase, encoded by (bin_086_contig5_622357_623001_-) or (bin_086_contig7_199119_200615_-) or (bin_086_contig8_178725_179162_-).
- an oxidized cytochrome c6 + e- → a reduced cytochrome c6 in the cytosol. RXN1YI0-19, no gene assigned.
- dioxygen + 4 H+ + 4 e- → 2 H2O in the cytosol. RXN0-5265, no gene assigned.
- 2 dioxygen + 2 Fe2+ → 2 superoxide + 2 Fe3+ in the cytosol. RXN-12541, no gene assigned.
- a [protein]-L-tyrosine + 2 dioxygen → topaquinone + hydrogen peroxide + H+ in the cytosol. RXN-16454, no gene assigned.
- a D-amino acid + H2O + dioxygen → a 2-oxo carboxylate + ammonium + hydrogen peroxide in the cytosol. D-amino-acid oxidase, encoded by (bin_086_contig1_255980_256828_+) or (bin_086_contig1_256965_257108_+).
- D-lysine + H2O + dioxygen → 6-amino-2-oxohexanoate + ammonium + hydrogen peroxide in the cytosol. RXN-8163, encoded by (bin_086_contig1_255980_256828_+) or (bin_086_contig1_256965_257108_+).
- H+ + 1-piperideine-2-carboxylate + H2O ⇌ 6-amino-2-oxohexanoate in the cytosol. 6-Amino-2-oxohexanoate cyclation, no gene assigned.
- 6-amino-2-oxohexanoate + hydrogen peroxide → 5-aminopentanoate + CO2 + H2O in the cytosol. RXN-8243, no gene assigned.
- H+ [cytosol] + ATP [cytosol] + H2O [cytosol] → 2 H+ [extracellular] + ADP [cytosol] + phosphate [cytosol]. ATPase, cytosolic, encoded by (bin_086_contig8_579209_580411_+) or (bin_086_contig2_406925_407113_-) or (bin_086_contig8_580384_581694_+) or (bin_086_contig3_26857_27012_-).
- O-acetyl-L-serine + hydrogen selenide → L-selenocysteine + acetate + H+ in the cytosol. O3-Acetyl-L-serine acetate-lyase (adding hydrogen sulfide), encoded by (bin_086_contig4_176713_177267_-) or (bin_086_contig7_218325_219716_+) or (bin_086_contig4_175997_176611_-).
- a tRNA precursor + H2O → mature tRNA + a single-stranded oligoribonucleotide in the cytosol. 3 tRNase, encoded by bin_086_contig4_75471_78080_-.
- ATP + a [protein]-L-serine → ADP + a [protein]-O-phospho-L-serine + H+ in the cytosol. AMP-activated protein kinase, encoded by bin_086_contig8_474502_476310_+.
- a 1-acyl-2-arachidonoyl-phosphatidylinositol + ATP → a 1-acyl-2-arachidonoyl-phosphatidylinositol 4-phosphate + ADP + H+ in the cytosol. RXN-20526, encoded by (bin_086_contig7_226480_227394_-) or (bin_086_contig1_187418_187927_-) or (bin_086_contig7_224786_226444_-) or (bin_086_contig7_227433_228893_-) or (bin_086_contig7_222981_224768_-).
- a 1-acyl-2-arachidonoyl-phosphatidylinositol 4-phosphate + ATP → a 1-acyl-2-arachidonoyl-sn-glycero-3-phospho-D-myo-inositol 4,5-bisphosphate + ADP + H+ in the cytosol. RXN-20527, encoded by bin_086_contig4_626560_627510_+.
- ATP + a [protein]-L-threonine → ADP + a [protein] L-threonine phosphate + H+ in the cytosol. AMP-activated protein kinase, encoded by bin_086_contig8_474502_476310_+.
- ATP + UTP + ammonia → ADP + phosphate + CTP + H+ in the cytosol. UTP:ammonia ligase(ADP-forming), no gene assigned.
- CTP + 2 hydroxyl radical → 5-hydroxy-CTP + H2O in the cytosol. RXN0-7080, no gene assigned.
- a mitochondrial preprotein including a mitochondrial targeting sequence + H2O → an MPP-processed mitochondrial protein + a peptide in the cytosol. MPP, encoded by (bin_086_contig8_132985_134478_+) or (bin_086_contig7_20190_21728_-).
- an MPP-processed mitochondrial protein + H2O → a fully-processed mitochondrial protein + a peptide in the cytosol. Icp55, encoded by bin_086_contig5_480261_481706_-.
- a reduced glutaredoxin + an organic hydroperoxide → an oxidized glutaredoxin + H2O + an alcohol in the cytosol. RXN-20687, encoded by bin_086_contig2_73087_73737_-.
- H+ + H2O + 2'-deoxycytidine ⇌ 2'-deoxyuridine + ammonium in the cytosol. Deoxycytidine aminohydrolase, encoded by bin_086_contig4_656972_657457_+.
- 3 S-adenosyl-L-methionine + a 2-[(3S)-3-amino-3-carboxypropyl]-L-histidine-[translation elongation factor 2] → a diphthine-[translation elongation factor 2] + 3 S-adenosyl-L-homocysteine + 3 H+ in the cytosol. diphthine synthase, encoded by bin_086_contig1_181652_182557_+.
- S-adenosyl-L-methionine + a 2-[(3S)-3-amino-3-carboxypropyl]-L-histidine-[translation elongation factor 2] → a 2-[(3S)-3-carboxy-3-(methylammonio)propyl]-L-histidine-[translation elongation factor 2] + H+ + S-adenosyl-L-homocysteine in the cytosol. S-adenosyl-L-methionine:2-(3-carboxy-3-aminopropyl)-L-histidine methyltransferase, no gene assigned.
- S-adenosyl-L-methionine + a 2-[(3S)-3-carboxy-3-(methylammonio)propyl]-L-histidine-[translation elongation factor 2] → a 2-[(3S)-3-carboxy-3-(dimethylammonio)propyl]-L-histidine-[translation elongation factor 2] + S-adenosyl-L-homocysteine + H+ in the cytosol. RXN-11374, no gene assigned.
- S-adenosyl-L-methionine + a 2-[(3S)-3-carboxy-3-(dimethylammonio)propyl]-L-histidine-[translation elongation factor 2] → a diphthine-[translation elongation factor 2] + S-adenosyl-L-homocysteine + H+ in the cytosol. diphthamide synthase, no gene assigned.
- an organic hydroperoxide + NADH + H+ → an alcohol + H2O + NAD+ in the cytosol. R4-RXN, encoded by bin_086_contig2_73087_73737_-.
- a reduced + NAD+ → an oxidized + NADH + H+ in the cytosol. RXN-20691, no gene assigned.
- 3'-dephospho-CoA + ATP → CoA + ADP + H+ in the cytosol. ATP:dephospho-CoA 3'-phosphotransferase, encoded by bin_086_contig4_642090_642941_+.
- S-adenosyl-L-methionine + adenine645 in 25S rRNA → N1-methyladenine645 in 25S rRNA + S-adenosyl-L-homocysteine + H+ in the cytosol. RXN-14550, encoded by bin_086_contig7_156872_158038_+.
- a peptide with an N-terminal Xaa-L-proline + H2O → a proteinogenic amino acid + a peptide with an N-terminal L-proline + H+ in the cytosol. 3.4.11.1-RXN, encoded by (bin_086_contig8_396077_397267_+) or (bin_086_contig8_394174_395094_+) or (bin_086_contig8_395091_396041_+).
- a peptide with an N-terminal Xaa-L-proline + H2O → a proteinogenic amino acid + a peptide with an N-terminal L-proline + H+ in the cytosol. 3.4.11.1-RXN, encoded by (bin_086_contig8_396077_397267_+) or (bin_086_contig8_394174_395094_+) or (bin_086_contig8_395091_396041_+).
- an antigen peptide [cytosol] + H2O [cytosol] + ATP [cytosol] → an antigen peptide [extracellular] + phosphate [cytosol] + ADP [cytosol] + H+ [cytosol]. ABC-type peptide transporter, encoded by (bin_086_contig5_581252_582658_-) or (bin_086_contig5_582685_583098_-) or (bin_086_contig5_579121_580317_-) or (bin_086_contig5_580596_581225_-).
- a [lipoyl-carrier protein]-N6-[(R)-dihydrolipoyl]-L-lysine + an organic hydroperoxide → a [lipoyl-carrier protein]-N6-[(R)-lipoyl]-L-lysine + H2O + an alcohol in the cytosol. RXN-20690, encoded by bin_086_contig2_73087_73737_-.
- 3-ethylmalate + NAD+ → 2-oxovalerate + CO2 + NADH in the cytosol. RXN-14986, encoded by bin_086_contig1_161232_162329_-.
- (2R,3S)-3-isopropylmalate + NAD+ → 4-methyl-2-oxopentanoate + CO2 + NADH in the cytosol. 3-isopropylmalate dehydrogenase, encoded by bin_086_contig1_161232_162329_-.
- 3-[(7'-methylsulfanyl)heptyl]malate + NAD+ → 10-(methylsulfanyl)-2-oxodecanoate + CO2 + NADH in the cytosol. 3-(7'-methylthio)heptylmalate oxidoreductase (decarboxylating), encoded by bin_086_contig1_161232_162329_-.
- 3-[(6'-methylsulfanyl)hexyl]malate + NAD+ → 9-(methylsulfanyl)-2-oxononanoate + CO2 + NADH in the cytosol. 3-(6'-methylthio)hexylmalate oxidoreductase (decarboxylating), encoded by bin_086_contig1_161232_162329_-.
- 3-[(5'-methylsulfanyl)pentyl]malate + NAD+ → 8-(methylsulfanyl)-2-oxooctanoate + CO2 + NADH in the cytosol. 3-(5'-methylthio)pentylmalate oxidoreductase (decarboxylating), encoded by bin_086_contig1_161232_162329_-.
- 3-deoxy-D-arabino-heptulosonate 7-phosphate → 3-deoxy-D-arabino-heptulopyranuronate 7-phosphate in the cytosol. RXN-20673, no gene assigned.
- 3-deoxy-D-arabino-heptulopyranuronate 7-phosphate → 3-dehydroquinate + phosphate in the cytosol. RXN-20674, no gene assigned.
- 3-[(4'-methylsulfanyl)butyl]malate + NAD+ → 7-(methylsulfanyl)-2-oxoheptanoate + CO2 + NADH in the cytosol. 3-(4'-methylthio)butylmalate oxidoreductase (decarboxylating), encoded by bin_086_contig1_161232_162329_-.
- 3-[(3'-methylsulfanyl)propyl]malate + NAD+ → 6-(methylsulfanyl)-2-oxohexanoate + CO2 + NADH in the cytosol. 3-(3'-methylthio)propylmalate oxidoreductase (decarboxylating), encoded by bin_086_contig1_161232_162329_-.
- 3-[(3'-methylsulfanyl)propyl]malate + NAD+ ⇌ 3-carboxy-6-(methylsulfanyl)-2-oxohexanoate + NADH + H+ in the cytosol. RXN-18208, no gene assigned.
- 3-carboxy-6-(methylsulfanyl)-2-oxohexanoate + H+ → 6-(methylsulfanyl)-2-oxohexanoate + CO2 in the cytosol. RXN-18209, no gene assigned.
- 3-[(4'-methylsulfanyl)butyl]malate + NAD+ ⇌ 3-carboxy-7-(methylsulfanyl)-2-oxoheptanoate + NADH + H+ in the cytosol. RXN-18206, no gene assigned.
- 3-carboxy-7-(methylsulfanyl)-2-oxoheptanoate + H+ → 7-(methylsulfanyl)-2-oxoheptanoate + CO2 in the cytosol. RXN-18207, no gene assigned.
- 3-[(5'-methylsulfanyl)pentyl]malate + NAD+ ⇌ 3-carboxy-8-(methylsulfanyl)-2-oxooctanoate + NADH + H+ in the cytosol. RXN-18204, no gene assigned.
- 3-carboxy-8-(methylsulfanyl)-2-oxooctanoate + H+ → 8-(methylsulfanyl)-2-oxooctanoate + CO2 in the cytosol. RXN-18205, no gene assigned.
- 3-[(6'-methylsulfanyl)hexyl]malate + NAD+ ⇌ 3-carboxy-9-(methylsulfanyl)-2-oxononanoate + NADH + H+ in the cytosol. RXN-18202, no gene assigned.
- 3-carboxy-9-(methylsulfanyl)-2-oxononanoate + H+ → 9-(methylsulfanyl)-2-oxononanoate + CO2 in the cytosol. RXN-18203, no gene assigned.
- a β-D-glucan with a C3-substituted glucose + H2O → 2 a β-D glucan in the cytosol. 1,3-(1,3,1,4)-beta-D-glucan 3(4)-glucanohydrolase, encoded by bin_086_contig2_57978_61082_+.
- 3-[(7'-methylsulfanyl)heptyl]malate + NAD+ ⇌ 3-carboxy-10-(methylsulfanyl)-2-oxodecanoate + NADH + H+ in the cytosol. RXN-18200, no gene assigned.
- 3-carboxy-10-(methylsulfanyl)-2-oxodecanoate + H+ → 10-(methylsulfanyl)-2-oxodecanoate + CO2 in the cytosol. RXN-18201, no gene assigned.
- β-nicotinate D-ribonucleotide + H2O → β-D-ribosylnicotinate + phosphate in the cytosol. 5'-nucleotidase, encoded by bin_086_contig8_412131_413231_-.
- a peptide with an N-terminal L-leucine + H2O → L-leucine + a peptide in the cytosol. Aeromonas proteolytica aminopeptidase, encoded by bin_086_contig2_402001_403290_+.
- 3-ethylmalate + NAD+ ⇌ 3-ethyl-2-oxosuccinate + NADH + H+ in the cytosol. RXN-18210, no gene assigned.
- 3-ethyl-2-oxosuccinate + H+ → 2-oxovalerate + CO2 in the cytosol. RXN-18211, no gene assigned.
- 6-O-cis-keto-mycolyl-trehalose 6-phosphate + H2O → trehalose-cis-keto-mono-mycolate + phosphate in the cytosol. 6-O-cis-keto-mycolyl-trehalose-6-phosphatase, encoded by (bin_086_contig7_188469_190118_+) or (bin_086_contig7_187363_188475_+).
- 5-methylcytosine + H2O + H+ ⇌ thymine + ammonium in the cytosol. 5-Methylcytosine aminohydrolase, encoded by bin_086_contig8_348239_348499_+.
- 6-O-trans-methoxy-mycolyl-trehalose 6-phosphate + H2O → trehalose-trans-methoxy-mono-mycolate + phosphate in the cytosol. 6-O-trans-methoxy-mycolyl-trehalose-6-phosphatase, encoded by (bin_086_contig7_188469_190118_+) or (bin_086_contig7_187363_188475_+).
- H+ + 5-fluorocytosine + H2O ⇌ 5-fluorouracil + ammonium in the cytosol. RXN-14129, encoded by bin_086_contig8_348239_348499_+.
- D-ribulose-1,5-bisphosphate + CO2 + H2O → 2 3-phospho-D-glycerate + 2 H+ in the cytosol. D-Ribulose 1,5-bisphosphate carboxy-lyase (dimerizing), encoded by bin_086_contig6_20097_20315_-.
- a [protein]-L-histidine + 2,3-diphospho-D-glycerate ⇌ a [protein]-Nπ-phospho-L-histidine + 3-phospho-D-glycerate in the cytosol. RXN-15511, no gene assigned.